TCA cycle VI (Helicobacter) in an organism or community that the file does not name
Subsystem of miBC2022_Adlercreutzia_agrestimuris_DSM109821-draft (thh32/MiMiC2), a genome-scale metabolic model of an organism or community that the file does not name. It holds 15 reactions and 3 genes.

1. acetyl-CoA:oxaloacetate C-acetyltransferase (thioester-hydrolysing), EC 2.3.3.16, 2.3.3.1, 4.1.3.7
   H2O + Oxaloacetate + Acetyl-CoA → H+ + CoA + Citrate  (cytosol)
   Genes: NODE_1_length_816679_cov_539.332728_157559_156081

2. citrate hydroxymutase, EC 4.2.1.3, 4.2.1.4
   Citrate ⇌ Isocitrate  (cytosol)
   Genes: NODE_4_length_266613_cov_517.360375_961_3630

3. Isocitrate:NADP+ oxidoreductase (decarboxylating), EC 1.1.1.42
   NADP + Isocitrate → CO2 + 2-Oxoglutarate + NADPH  (cytosol)
   Genes: NODE_2_length_567955_cov_523.335866_58141_59334

4. Isocitrate:NADP+ oxidoreductase (decarboxylating), EC 1.1.1.42
   NADP + Isocitrate ⇌ H+ + NADPH + Oxalosuccinate  (cytosol)
   Genes: NODE_2_length_567955_cov_523.335866_58141_59334

5. oxalosuccinate carboxy-lyase (2-oxoglutarate-forming), EC 1.1.1.42
   H+ + Oxalosuccinate → CO2 + 2-Oxoglutarate  (cytosol)
   Genes: NODE_2_length_567955_cov_523.335866_58141_59334

6. Isocitrate:NADP+ oxidoreductase, EC 1.1.1.42
   NADP + D-threo-Isocitric acid ⇌ H+ + NADPH + Oxalosuccinate  (cytosol)
   Genes: NODE_2_length_567955_cov_523.335866_58141_59334

7. Isocitrate:NADP+ oxidoreductase, EC 1.1.1.42
   NADP + D-erythro-Isocitric acid ⇌ H+ + NADPH + Oxalosuccinate  (cytosol)
   Genes: NODE_2_length_567955_cov_523.335866_58141_59334

8. isocitrate hydro-lyase (cis-aconitate-forming), EC 4.2.1.3, 4.2.1.4
   Isocitrate ⇌ H2O + cis-Aconitate  (cytosol)
   Genes: NODE_4_length_266613_cov_517.360375_961_3630

9. citrate hydro-lyase (cis-aconitate-forming), EC 4.2.1.3, 4.2.1.4
   Citrate ⇌ H2O + cis-Aconitate  (cytosol)
   Genes: NODE_4_length_266613_cov_517.360375_961_3630

10. isocitrate hydro-lyase (cis-aconitate-forming), EC 4.2.1.3, 4.2.1.4
   D-threo-Isocitric acid ⇌ H2O + cis-Aconitate  (cytosol)
   Genes: NODE_4_length_266613_cov_517.360375_961_3630

11. isocitrate hydro-lyase (cis-aconitate-forming), EC 4.2.1.3, 4.2.1.4
   D-erythro-Isocitric acid ⇌ H2O + cis-Aconitate  (cytosol)
   Genes: NODE_4_length_266613_cov_517.360375_961_3630

12. citrate hydroxymutase, EC 4.2.1.3, 4.2.1.4
   Citrate ⇌ D-threo-Isocitric acid  (cytosol)
   Genes: NODE_4_length_266613_cov_517.360375_961_3630

13. Isocitrate:NADP+ oxidoreductase (decarboxylating), EC 1.1.1.42
   NADP + D-threo-Isocitric acid → CO2 + 2-Oxoglutarate + NADPH  (cytosol)
   Genes: NODE_2_length_567955_cov_523.335866_58141_59334

14. citrate hydroxymutase, EC 4.2.1.3, 4.2.1.4
   Citrate ⇌ D-erythro-Isocitric acid  (cytosol)
   Genes: NODE_4_length_266613_cov_517.360375_961_3630

15. Isocitrate:NADP+ oxidoreductase (decarboxylating), EC 1.1.1.42
   NADP + D-erythro-Isocitric acid → CO2 + 2-Oxoglutarate + NADPH  (cytosol)
   Genes: NODE_2_length_567955_cov_523.335866_58141_59334

Genes: NODE_2_length_567955_cov_523.335866_58141_59334, NODE_1_length_816679_cov_539.332728_157559_156081, NODE_4_length_266613_cov_517.360375_961_3630